One subsystem of Path2Models BMID000000141927, a genome-scale metabolic model of Leuconostoc mesenteroides subsp. mesenteroides J18: 1 reaction and 1 gene.
The model assigns no subsystems; reactions are grouped by the KEGG pathway of their KEGG reaction, so a group may be only a fragment of its pathway. Arrows are two-way because the pipeline did not curate directions.

1. phosphoenolpyruvate:D-arabinose-5-phosphate C-(1-carboxyvinyl)transferase (phosphate-hydrolysing, 2-carboxy-2-oxoethyl-forming), EC 2.5.1.55, 4.1.2.16
   D-arabinose 5-phosphate + H2O + phosphoenolpyruvate ⇌ 8-phosphonato-3-deoxy-D-manno-oct-2-ulosonate(3-) + phosphate  (intracellular)
   Genes: MI1_03690

Subsystem: Lipopolysaccharide biosynthesis